Fatty acid metabolism - Lathyrus oleraceus (garden pea)
KEGG pathway psat01212
Organism: Lathyrus oleraceus (garden pea) (Eukaryotes > Plants > Eudicots > Pea family)
Projected from a reference pathway through KEGG orthologs, so not all of it need apply to this organism.
Class: Pathway map

Fatty acid biosynthesis, elongation (module M00083, complete in this genome)
1) Acetyl-[acyl-carrier protein] + Malonyl-[acyl-carrier protein] => Acetoacetyl-[acp]. Acetyl-[acyl-carrier protein] + Malonyl-[acyl-carrier protein] <=> Acetoacetyl-[acp] + CO2 + Acyl-carrier protein (R04355, EC 2.3.1.179). Catalysed by 3-oxoacyl-[acyl-carrier-protein] synthase II: 127082303, 127091926, 127093331, 127096197, 127100607, 127107477, 127114876, 127122323, 127122564, 127135997, 127138706.
2) Acetoacetyl-[acp] => (3R)-3-Hydroxybutanoyl-[acyl-carrier protein]. (3R)-3-Hydroxybutanoyl-[acyl-carrier protein] + NADP+ <=> Acetoacetyl-[acp] + NADPH + H+ (R04533, EC 1.1.1.100). Catalysed by 3-oxoacyl-[acyl-carrier protein] reductase: 127083079, 127126177, 127126179.
3) (3R)-3-Hydroxybutanoyl-[acyl-carrier protein] => But-2-enoyl-[acyl-carrier protein]. (3R)-3-Hydroxybutanoyl-[acyl-carrier protein] <=> But-2-enoyl-[acyl-carrier protein] + H2O (R04428, EC 4.2.1.59). Catalysed by 3-hydroxyacyl-[acyl-carrier-protein] dehydratase: 127105735.
4) But-2-enoyl-[acyl-carrier protein] => Butyryl-[acp]. Butyryl-[acp] + NAD+ <=> But-2-enoyl-[acyl-carrier protein] + NADH + H+ (R04429, EC 1.3.1.9). Catalysed by enoyl-[acyl-carrier protein] reductase I: 127101624, 127103518, 127127812. Alternatively: Butyryl-[acp] + NADP+ <=> But-2-enoyl-[acyl-carrier protein] + NADPH + H+ (R04430, EC 1.3.1.10, 1.3.1.-). Catalysed by enoyl-[acyl-carrier protein] reductase I: 127101624, 127103518, 127127812; mitochondrial enoyl-[acyl-carrier protein] reductase / trans-2-enoyl-CoA reductase: 127087098.
5) Butyryl-[acp] + Malonyl-[acyl-carrier protein] => 3-Oxohexanoyl-[acp]. Butyryl-[acp] + Malonyl-[acyl-carrier protein] <=> 3-Oxohexanoyl-[acp] + CO2 + Acyl-carrier protein (R04952, EC 2.3.1.179). Catalysed by 3-oxoacyl-[acyl-carrier-protein] synthase II: 127082303, 127091926, 127093331, 127096197, 127100607, 127107477, 127114876, 127122323, 127122564, 127135997, 127138706.
6) 3-Oxohexanoyl-[acp] => (3R)-3-Hydroxyhexanoyl-[acyl-carrier protein]. (3R)-3-Hydroxyhexanoyl-[acyl-carrier protein] + NADP+ <=> 3-Oxohexanoyl-[acp] + NADPH + H+ (R04953, EC 1.1.1.100). Catalysed by 3-oxoacyl-[acyl-carrier protein] reductase: 127083079, 127126177, 127126179.
7) (3R)-3-Hydroxyhexanoyl-[acyl-carrier protein] => trans-Hex-2-enoyl-[acp]. (3R)-3-Hydroxyhexanoyl-[acyl-carrier protein] <=> trans-Hex-2-enoyl-[acp] + H2O (R04954, EC 4.2.1.59). Catalysed by 3-hydroxyacyl-[acyl-carrier-protein] dehydratase: 127105735.
8) trans-Hex-2-enoyl-[acp] => Hexanoyl-[acp]. Hexanoyl-[acp] + NAD+ <=> trans-Hex-2-enoyl-[acp] + NADH + H+ (R04955, EC 1.3.1.9). Catalysed by enoyl-[acyl-carrier protein] reductase I: 127101624, 127103518, 127127812. Alternatively: Hexanoyl-[acp] + NADP+ <=> trans-Hex-2-enoyl-[acp] + NADPH + H+ (R04956, EC 1.3.1.10, 1.3.1.-). Catalysed by enoyl-[acyl-carrier protein] reductase I: 127101624, 127103518, 127127812; mitochondrial enoyl-[acyl-carrier protein] reductase / trans-2-enoyl-CoA reductase: 127087098.
9) Hexanoyl-[acp] + Malonyl-[acyl-carrier protein] => 3-Oxooctanoyl-[acp]. Hexanoyl-[acp] + Malonyl-[acyl-carrier protein] <=> 3-Oxooctanoyl-[acp] + CO2 + Acyl-carrier protein (R04957, EC 2.3.1.179). Catalysed by 3-oxoacyl-[acyl-carrier-protein] synthase II: 127082303, 127091926, 127093331, 127096197, 127100607, 127107477, 127114876, 127122323, 127122564, 127135997, 127138706.
10) 3-Oxooctanoyl-[acp] => (3R)-3-Hydroxyoctanoyl-[acyl-carrier protein]. (3R)-3-Hydroxyoctanoyl-[acyl-carrier protein] + NADP+ <=> 3-Oxooctanoyl-[acp] + NADPH + H+ (R04536, EC 1.1.1.100). Catalysed by 3-oxoacyl-[acyl-carrier protein] reductase: 127083079, 127126177, 127126179.
11) (3R)-3-Hydroxyoctanoyl-[acyl-carrier protein] => trans-Oct-2-enoyl-[acp]. (3R)-3-Hydroxyoctanoyl-[acyl-carrier protein] <=> trans-Oct-2-enoyl-[acp] + H2O (R04537, EC 4.2.1.59). Catalysed by 3-hydroxyacyl-[acyl-carrier-protein] dehydratase: 127105735.
12) trans-Oct-2-enoyl-[acp] => Octanoyl-[acp]. Octanoyl-[acp] + NAD+ <=> trans-Oct-2-enoyl-[acp] + NADH + H+ (R04958, EC 1.3.1.9). Catalysed by enoyl-[acyl-carrier protein] reductase I: 127101624, 127103518, 127127812. Alternatively: Octanoyl-[acp] + NADP+ <=> trans-Oct-2-enoyl-[acp] + NADPH + H+ (R04959, EC 1.3.1.10, 1.3.1.-). Catalysed by enoyl-[acyl-carrier protein] reductase I: 127101624, 127103518, 127127812; mitochondrial enoyl-[acyl-carrier protein] reductase / trans-2-enoyl-CoA reductase: 127087098.
13) Octanoyl-[acp] + Malonyl-[acyl-carrier protein] => 3-Oxodecanoyl-[acp]. Octanoyl-[acp] + Malonyl-[acyl-carrier protein] <=> 3-Oxodecanoyl-[acp] + CO2 + Acyl-carrier protein (R04960, EC 2.3.1.179). Catalysed by 3-oxoacyl-[acyl-carrier-protein] synthase II: 127082303, 127091926, 127093331, 127096197, 127100607, 127107477, 127114876, 127122323, 127122564, 127135997, 127138706.
14) 3-Oxodecanoyl-[acp] => (3R)-3-Hydroxydecanoyl-[acyl-carrier protein]. (3R)-3-Hydroxydecanoyl-[acyl-carrier protein] + NADP+ <=> 3-Oxodecanoyl-[acp] + NADPH (R04534, EC 1.1.1.100). Catalysed by 3-oxoacyl-[acyl-carrier protein] reductase: 127083079, 127126177, 127126179.
15) (3R)-3-Hydroxydecanoyl-[acyl-carrier protein] => trans-Dec-2-enoyl-[acp]. (3R)-3-Hydroxydecanoyl-[acyl-carrier protein] <=> trans-Dec-2-enoyl-[acp] + H2O (R04535, EC 4.2.1.59). Catalysed by 3-hydroxyacyl-[acyl-carrier-protein] dehydratase: 127105735.
16) trans-Dec-2-enoyl-[acp] => Decanoyl-[acp]. Decanoyl-[acp] + NAD+ <=> trans-Dec-2-enoyl-[acp] + NADH + H+ (R04961, EC 1.3.1.9). Catalysed by enoyl-[acyl-carrier protein] reductase I: 127101624, 127103518, 127127812. Alternatively: Decanoyl-[acp] + NADP+ <=> trans-Dec-2-enoyl-[acp] + NADPH + H+ (R04962, EC 1.3.1.10, 1.3.1.-). Catalysed by enoyl-[acyl-carrier protein] reductase I: 127101624, 127103518, 127127812; mitochondrial enoyl-[acyl-carrier protein] reductase / trans-2-enoyl-CoA reductase: 127087098.
17) Decanoyl-[acp] + Malonyl-[acyl-carrier protein] => 3-Oxododecanoyl-[acp]. Decanoyl-[acp] + Malonyl-[acyl-carrier protein] <=> 3-Oxododecanoyl-[acp] + CO2 + Acyl-carrier protein (R04963, EC 2.3.1.179). Catalysed by 3-oxoacyl-[acyl-carrier-protein] synthase II: 127082303, 127091926, 127093331, 127096197, 127100607, 127107477, 127114876, 127122323, 127122564, 127135997, 127138706.
18) 3-Oxododecanoyl-[acp] => (3R)-3-Hydroxydodecanoyl-[acyl-carrier protein]. (3R)-3-Hydroxydodecanoyl-[acyl-carrier protein] + NADP+ <=> 3-Oxododecanoyl-[acp] + NADPH + H+ (R04964, EC 1.1.1.100). Catalysed by 3-oxoacyl-[acyl-carrier protein] reductase: 127083079, 127126177, 127126179.
19) (3R)-3-Hydroxydodecanoyl-[acyl-carrier protein] => trans-Dodec-2-enoyl-[acp]. (3R)-3-Hydroxydodecanoyl-[acyl-carrier protein] <=> trans-Dodec-2-enoyl-[acp] + H2O (R04965, EC 4.2.1.59). Catalysed by 3-hydroxyacyl-[acyl-carrier-protein] dehydratase: 127105735.
20) trans-Dodec-2-enoyl-[acp] => Dodecanoyl-[acyl-carrier protein]. Dodecanoyl-[acyl-carrier protein] + NAD+ <=> trans-Dodec-2-enoyl-[acp] + NADH + H+ (R04724, EC 1.3.1.9). Catalysed by enoyl-[acyl-carrier protein] reductase I: 127101624, 127103518, 127127812. Alternatively: Dodecanoyl-[acyl-carrier protein] + NADP+ <=> trans-Dodec-2-enoyl-[acp] + NADPH + H+ (R04725, EC 1.3.1.10, 1.3.1.-). Catalysed by enoyl-[acyl-carrier protein] reductase I: 127101624, 127103518, 127127812; mitochondrial enoyl-[acyl-carrier protein] reductase / trans-2-enoyl-CoA reductase: 127087098.
21) Dodecanoyl-[acyl-carrier protein] + Malonyl-[acyl-carrier protein] => 3-Oxotetradecanoyl-[acp]. Dodecanoyl-[acyl-carrier protein] + Malonyl-[acyl-carrier protein] <=> 3-Oxotetradecanoyl-[acp] + CO2 + Acyl-carrier protein (R04726, EC 2.3.1.179). Catalysed by 3-oxoacyl-[acyl-carrier-protein] synthase II: 127082303, 127091926, 127093331, 127096197, 127100607, 127107477, 127114876, 127122323, 127122564, 127135997, 127138706.
22) 3-Oxotetradecanoyl-[acp] => (3R)-3-Hydroxytetradecanoyl-[acyl-carrier protein]. (3R)-3-Hydroxytetradecanoyl-[acyl-carrier protein] + NADP+ <=> 3-Oxotetradecanoyl-[acp] + NADPH + H+ (R04566, EC 1.1.1.100). Catalysed by 3-oxoacyl-[acyl-carrier protein] reductase: 127083079, 127126177, 127126179.
23) (3R)-3-Hydroxytetradecanoyl-[acyl-carrier protein] => trans-Tetradec-2-enoyl-[acp]. (3R)-3-Hydroxytetradecanoyl-[acyl-carrier protein] <=> trans-Tetradec-2-enoyl-[acp] + H2O (R04568, EC 4.2.1.59). Catalysed by 3-hydroxyacyl-[acyl-carrier-protein] dehydratase: 127105735.
24) trans-Tetradec-2-enoyl-[acp] => Tetradecanoyl-[acp]. Tetradecanoyl-[acp] + NAD+ <=> trans-Tetradec-2-enoyl-[acp] + NADH + H+ (R04966, EC 1.3.1.9). Catalysed by enoyl-[acyl-carrier protein] reductase I: 127101624, 127103518, 127127812. Alternatively: Tetradecanoyl-[acp] + NADP+ <=> trans-Tetradec-2-enoyl-[acp] + NADPH + H+ (R04967, EC 1.3.1.10, 1.3.1.-). Catalysed by enoyl-[acyl-carrier protein] reductase I: 127101624, 127103518, 127127812; mitochondrial enoyl-[acyl-carrier protein] reductase / trans-2-enoyl-CoA reductase: 127087098.
25) Tetradecanoyl-[acp] + Malonyl-[acyl-carrier protein] => 3-Oxohexadecanoyl-[acp]. Tetradecanoyl-[acp] + Malonyl-[acyl-carrier protein] <=> 3-Oxohexadecanoyl-[acp] + CO2 + Acyl-carrier protein (R04968, EC 2.3.1.179). Catalysed by 3-oxoacyl-[acyl-carrier-protein] synthase II: 127082303, 127091926, 127093331, 127096197, 127100607, 127107477, 127114876, 127122323, 127122564, 127135997, 127138706.
26) 3-Oxohexadecanoyl-[acp] => (3R)-3-Hydroxypalmitoyl-[acyl-carrier protein]. (3R)-3-Hydroxypalmitoyl-[acyl-carrier protein] + NADP+ <=> 3-Oxohexadecanoyl-[acp] + NADPH + H+ (R04543, EC 1.1.1.100). Catalysed by 3-oxoacyl-[acyl-carrier protein] reductase: 127083079, 127126177, 127126179.
27) (3R)-3-Hydroxypalmitoyl-[acyl-carrier protein] => trans-Hexadec-2-enoyl-[acp]. (3R)-3-Hydroxypalmitoyl-[acyl-carrier protein] <=> trans-Hexadec-2-enoyl-[acp] + H2O (R04544, EC 4.2.1.59). Catalysed by 3-hydroxyacyl-[acyl-carrier-protein] dehydratase: 127105735.
28) trans-Hexadec-2-enoyl-[acp] => Hexadecanoyl-[acp]. Hexadecanoyl-[acp] + NAD+ <=> trans-Hexadec-2-enoyl-[acp] + NADH + H+ (R04969, EC 1.3.1.9). Catalysed by enoyl-[acyl-carrier protein] reductase I: 127101624, 127103518, 127127812. Alternatively: Hexadecanoyl-[acp] + NADP+ <=> trans-Hexadec-2-enoyl-[acp] + NADPH + H+ (R04970, EC 1.3.1.10, 1.3.1.-). Catalysed by enoyl-[acyl-carrier protein] reductase I: 127101624, 127103518, 127127812; mitochondrial enoyl-[acyl-carrier protein] reductase / trans-2-enoyl-CoA reductase: 127087098.

beta-Oxidation (module M00087, complete in this genome)
1) Palmitoyl-CoA => trans-Hexadec-2-enoyl-CoA. Palmitoyl-CoA + FAD <=> trans-Hexadec-2-enoyl-CoA + FADH2 (R01279, EC 1.3.3.6, 1.3.8.7). Catalysed by acyl-CoA oxidase: 127074199, 127101190, 127108386, 127120594, 127127446; acyl-CoA dehydrogenase: 127073387.
2) trans-Hexadec-2-enoyl-CoA <=> (S)-3-Hydroxyhexadecanoyl-CoA. (S)-3-Hydroxyhexadecanoyl-CoA <=> trans-Hexadec-2-enoyl-CoA + H2O (R04738, EC 4.2.1.17). Catalysed by enoyl-CoA hydratase: 127073179; enoyl-CoA hydratase/3-hydroxyacyl-CoA dehydrogenase: 127073182, 127073286, 127116760.
3) (S)-3-Hydroxyhexadecanoyl-CoA <=> 3-Oxopalmitoyl-CoA. (S)-3-Hydroxyhexadecanoyl-CoA + NAD+ <=> 3-Oxopalmitoyl-CoA + NADH + H+ (R04737, EC 1.1.1.211, 1.1.1.35). Catalysed by enoyl-CoA hydratase/3-hydroxyacyl-CoA dehydrogenase: 127073182, 127073286, 127116760.
4) 3-Oxopalmitoyl-CoA <=> Tetradecanoyl-CoA + Acetyl-CoA. Tetradecanoyl-CoA + Acetyl-CoA <=> CoA + 3-Oxopalmitoyl-CoA (R03991, EC 2.3.1.16). Catalysed by acetyl-CoA acyltransferase 1: 127092337, 127101654.
5) Tetradecanoyl-CoA => trans-Tetradec-2-enoyl-CoA. Tetradecanoyl-CoA + FAD <=> trans-Tetradec-2-enoyl-CoA + FADH2 (R03990, EC 1.3.3.6, 1.3.8.7). Catalysed by acyl-CoA oxidase: 127074199, 127101190, 127108386, 127120594, 127127446; acyl-CoA dehydrogenase: 127073387.
6) trans-Tetradec-2-enoyl-CoA <=> (S)-3-Hydroxytetradecanoyl-CoA. (S)-3-Hydroxytetradecanoyl-CoA <=> trans-Tetradec-2-enoyl-CoA + H2O (R04740, EC 4.2.1.17). Catalysed by enoyl-CoA hydratase: 127073179; enoyl-CoA hydratase/3-hydroxyacyl-CoA dehydrogenase: 127073182, 127073286, 127116760.
7) (S)-3-Hydroxytetradecanoyl-CoA <=> 3-Oxotetradecanoyl-CoA. (S)-3-Hydroxytetradecanoyl-CoA + NAD+ <=> 3-Oxotetradecanoyl-CoA + NADH (R04739, EC 1.1.1.211, 1.1.1.35). Catalysed by enoyl-CoA hydratase/3-hydroxyacyl-CoA dehydrogenase: 127073182, 127073286, 127116760.
8) 3-Oxotetradecanoyl-CoA <=> Lauroyl-CoA + Acetyl-CoA. Lauroyl-CoA + Acetyl-CoA <=> CoA + 3-Oxotetradecanoyl-CoA (R03858, EC 2.3.1.16). Catalysed by acetyl-CoA acyltransferase 1: 127092337, 127101654.
9) Lauroyl-CoA => 2-trans-Dodecenoyl-CoA. Lauroyl-CoA + FAD <=> 2-trans-Dodecenoyl-CoA + FADH2 (R03857, EC 1.3.3.6, 1.3.8.7). Catalysed by acyl-CoA oxidase: 127074199, 127101190, 127108386, 127120594, 127127446; acyl-CoA dehydrogenase: 127073387.
10) 2-trans-Dodecenoyl-CoA <=> (S)-3-Hydroxydodecanoyl-CoA. (S)-3-Hydroxydodecanoyl-CoA <=> 2-trans-Dodecenoyl-CoA + H2O (R04170, EC 4.2.1.17). Catalysed by enoyl-CoA hydratase: 127073179; enoyl-CoA hydratase/3-hydroxyacyl-CoA dehydrogenase: 127073182, 127073286, 127116760.
11) (S)-3-Hydroxydodecanoyl-CoA <=> 3-Oxododecanoyl-CoA. (S)-3-Hydroxydodecanoyl-CoA + NAD+ <=> 3-Oxododecanoyl-CoA + NADH + H+ (R04741, EC 1.1.1.211, 1.1.1.35). Catalysed by enoyl-CoA hydratase/3-hydroxyacyl-CoA dehydrogenase: 127073182, 127073286, 127116760.
12) 3-Oxododecanoyl-CoA <=> Decanoyl-CoA + Acetyl-CoA. Decanoyl-CoA + Acetyl-CoA <=> CoA + 3-Oxododecanoyl-CoA (R04742, EC 2.3.1.16). Catalysed by acetyl-CoA acyltransferase 1: 127092337, 127101654.
13) Decanoyl-CoA => trans-Dec-2-enoyl-CoA. Decanoyl-CoA + FAD <=> trans-Dec-2-enoyl-CoA + FADH2 (R04754, EC 1.3.3.6, 1.3.8.7). Catalysed by acyl-CoA oxidase: 127074199, 127101190, 127108386, 127120594, 127127446; acyl-CoA dehydrogenase: 127073387.
14) trans-Dec-2-enoyl-CoA <=> (S)-Hydroxydecanoyl-CoA. (S)-Hydroxydecanoyl-CoA <=> trans-Dec-2-enoyl-CoA + H2O (R04744, EC 4.2.1.17). Catalysed by enoyl-CoA hydratase: 127073179; enoyl-CoA hydratase/3-hydroxyacyl-CoA dehydrogenase: 127073182, 127073286, 127116760.
15) (S)-Hydroxydecanoyl-CoA <=> 3-Oxodecanoyl-CoA. (S)-Hydroxydecanoyl-CoA + NAD+ <=> 3-Oxodecanoyl-CoA + NADH + H+ (R04743, EC 1.1.1.211, 1.1.1.35). Catalysed by enoyl-CoA hydratase/3-hydroxyacyl-CoA dehydrogenase: 127073182, 127073286, 127116760.
16) 3-Oxodecanoyl-CoA <=> Octanoyl-CoA + Acetyl-CoA. Octanoyl-CoA + Acetyl-CoA <=> CoA + 3-Oxodecanoyl-CoA (R03778, EC 2.3.1.16). Catalysed by acetyl-CoA acyltransferase 1: 127092337, 127101654.
17) Octanoyl-CoA => trans-Oct-2-enoyl-CoA. Octanoyl-CoA + FAD <=> trans-Oct-2-enoyl-CoA + FADH2 (R03777, EC 1.3.3.6, 1.3.8.7). Catalysed by acyl-CoA oxidase: 127074199, 127101190, 127108386, 127120594, 127127446; acyl-CoA dehydrogenase: 127073387.
18) trans-Oct-2-enoyl-CoA <=> (S)-3-Hydroxyoctanoyl-CoA. (S)-3-Hydroxyoctanoyl-CoA <=> trans-Oct-2-enoyl-CoA + H2O (R04746, EC 4.2.1.17). Catalysed by enoyl-CoA hydratase: 127073179; enoyl-CoA hydratase/3-hydroxyacyl-CoA dehydrogenase: 127073182, 127073286, 127116760.
19) (S)-3-Hydroxyoctanoyl-CoA <=> 3-Oxooctanoyl-CoA. (S)-3-Hydroxyoctanoyl-CoA + NAD+ <=> 3-Oxooctanoyl-CoA + NADH + H+ (R04745, EC 1.1.1.211, 1.1.1.35). Catalysed by enoyl-CoA hydratase/3-hydroxyacyl-CoA dehydrogenase: 127073182, 127073286, 127116760.
20) 3-Oxooctanoyl-CoA <=> Hexanoyl-CoA + Acetyl-CoA. Hexanoyl-CoA + Acetyl-CoA <=> CoA + 3-Oxooctanoyl-CoA (R04747, EC 2.3.1.16). Catalysed by acetyl-CoA acyltransferase 1: 127092337, 127101654.
21) Hexanoyl-CoA => trans-Hex-2-enoyl-CoA. Hexanoyl-CoA + FAD <=> trans-Hex-2-enoyl-CoA + FADH2 (R04751, EC 1.3.3.6, 1.3.8.7). Catalysed by acyl-CoA oxidase: 127074199, 127101190, 127108386, 127120594, 127127446; acyl-CoA dehydrogenase: 127073387.
22) trans-Hex-2-enoyl-CoA <=> (S)-Hydroxyhexanoyl-CoA. (S)-Hydroxyhexanoyl-CoA <=> trans-Hex-2-enoyl-CoA + H2O (R04749, EC 4.2.1.17). Catalysed by enoyl-CoA hydratase: 127073179; enoyl-CoA hydratase/3-hydroxyacyl-CoA dehydrogenase: 127073182, 127073286, 127116760.
23) (S)-Hydroxyhexanoyl-CoA <=> 3-Oxohexanoyl-CoA. (S)-Hydroxyhexanoyl-CoA + NAD+ <=> 3-Oxohexanoyl-CoA + NADH + H+ (R04748, EC 1.1.1.211, 1.1.1.35). Catalysed by enoyl-CoA hydratase/3-hydroxyacyl-CoA dehydrogenase: 127073182, 127073286, 127116760.
24) 3-Oxohexanoyl-CoA <=> Butanoyl-CoA + Acetyl-CoA. Acetyl-CoA + Butanoyl-CoA <=> CoA + 3-Oxohexanoyl-CoA (R01177, EC 2.3.1.16, 2.3.1.9). Catalysed by acetyl-CoA C-acetyltransferase: 127117482, 127138281; acetyl-CoA acyltransferase 1: 127092337, 127101654.
25) Butanoyl-CoA <=> Crotonoyl-CoA. Butanoyl-CoA + FAD <=> FADH2 + Crotonoyl-CoA (R01175, EC 1.3.3.6, 1.3.8.7). Catalysed by acyl-CoA oxidase: 127074199, 127101190, 127108386, 127120594, 127127446; acyl-CoA dehydrogenase: 127073387.
26) Crotonoyl-CoA <=> (S)-3-Hydroxybutanoyl-CoA. (S)-3-Hydroxybutanoyl-CoA <=> Crotonoyl-CoA + H2O (R03026, EC 4.2.1.17). Catalysed by enoyl-CoA hydratase: 127073179; enoyl-CoA hydratase/3-hydroxyacyl-CoA dehydrogenase: 127073182, 127073286, 127116760.
27) (S)-3-Hydroxybutanoyl-CoA <=> Acetoacetyl-CoA. (S)-3-Hydroxybutanoyl-CoA + NAD+ <=> Acetoacetyl-CoA + NADH + H+ (R01975, EC 1.1.1.35). Catalysed by enoyl-CoA hydratase/3-hydroxyacyl-CoA dehydrogenase: 127073182, 127073286, 127116760.
28) Acetoacetyl-CoA <=> Acetyl-CoA. 2 Acetyl-CoA <=> CoA + Acetoacetyl-CoA (R00238, EC 2.3.1.16, 2.3.1.9). Catalysed by acetyl-CoA C-acetyltransferase: 127117482, 127138281; acetyl-CoA acyltransferase 1: 127092337, 127101654.

Fatty acid biosynthesis, initiation (module M00082, complete in this genome)
1) Acetyl-CoA => Malonyl-CoA. ATP + Acetyl-CoA + HCO3- <=> ADP + Orthophosphate + Malonyl-CoA (R00742, EC 6.4.1.2). Catalysed by acetyl-CoA carboxylase, biotin carboxylase subunit: 127100461; acetyl-CoA carboxylase carboxyl transferase subunit alpha: 127104667, 127127499; acetyl-CoA carboxylase carboxyl transferase subunit beta: 127073602, 127074603, 127078617; acetyl-CoA carboxylase biotin carboxyl carrier protein: 127121369, 127126958, 127128619; acetyl-CoA carboxylase / biotin carboxylase 1: 127084178.
2) Malonyl-CoA => Malonyl-[acyl-carrier protein]. Malonyl-CoA + Acyl-carrier protein <=> CoA + Malonyl-[acyl-carrier protein] (R01626, EC 2.3.1.39). Catalysed by [acyl-carrier-protein] S-malonyltransferase: 127084477.
3) From the substrate of step 1: Acetyl-CoA => Acetyl-[acyl-carrier protein]. Reaction R01624. No gene is listed for this step.
4) Acetyl-[acyl-carrier protein] + Malonyl-[acyl-carrier protein] => Acetoacetyl-[acp]. Reaction R04355 (127082303, 127091926, 127093331, 127096197, 127100607, 127107477, 127114876, 127122323, 127122564, 127135997, 127138706), as in step 1 of module M00083.
Alternative to steps 3-4: Acetyl-CoA + Malonyl-[acyl-carrier protein] => Acetoacetyl-[acp]. Acetyl-CoA + Malonyl-[acyl-carrier protein] <=> Acetoacetyl-[acp] + CoA + CO2 (R10707, EC 2.3.1.180). Catalysed by 3-oxoacyl-[acyl-carrier-protein] synthase III: 127087643.

beta-Oxidation, peroxisome, VLCFA (module M00861, partly present)
1) (6Z,9Z,12Z,15Z,18Z,21Z)-Tetracosahexaenoyl-CoA => (2E,6Z,9Z,12Z,15Z,18Z,21Z)-Tetracosaheptaenoyl-CoA. (6Z,9Z,12Z,15Z,18Z,21Z)-Tetracosahexaenoyl-CoA + Oxygen <=> (2E,6Z,9Z,12Z,15Z,18Z,21Z)-Tetracosaheptaenoyl-CoA + Hydrogen peroxide (R07934, EC 1.3.3.6). Catalysed by acyl-CoA oxidase: 127074199, 127101190, 127108386, 127120594, 127127446.
2) (2E,6Z,9Z,12Z,15Z,18Z,21Z)-Tetracosaheptaenoyl-CoA => (3R,6Z,9Z,12Z,15Z,18Z,21Z)-3-Hydroxytetracosahexaenoyl-CoA. Reaction R07935. No gene is listed for this step.
3) (3R,6Z,9Z,12Z,15Z,18Z,21Z)-3-Hydroxytetracosahexaenoyl-CoA => (6Z,9Z,12Z,15Z,18Z,21Z)-3-Oxotetracosahexaenoyl-CoA. Reaction R07936. No gene is listed for this step.
4) (6Z,9Z,12Z,15Z,18Z,21Z)-3-Oxotetracosahexaenoyl-CoA => (4Z,7Z,10Z,13Z,16Z,19Z)-Docosahexaenoyl-CoA. (4Z,7Z,10Z,13Z,16Z,19Z)-Docosahexaenoyl-CoA + Acetyl-CoA <=> CoA + (6Z,9Z,12Z,15Z,18Z,21Z)-3-Oxotetracosahexaenoyl-CoA (R07937, EC 2.3.1.16). Catalysed by acetyl-CoA acyltransferase 1: 127092337, 127101654.
5) New starting compound: (6Z,9Z,12Z,15Z,18Z)-Tetracosapentaenoyl-CoA => (2E,6Z,9Z,12Z,15Z,18Z)-Tetracosahexaenoyl-CoA. (6Z,9Z,12Z,15Z,18Z)-Tetracosapentaenoyl-CoA + Oxygen <=> (2E,6Z,9Z,12Z,15Z,18Z)-Tetracosahexaenoyl-CoA + Hydrogen peroxide (R07950, EC 1.3.3.6). Catalysed by acyl-CoA oxidase: 127074199, 127101190, 127108386, 127120594, 127127446.
6) (2E,6Z,9Z,12Z,15Z,18Z)-Tetracosahexaenoyl-CoA => (3R,6Z,9Z,12Z,15Z,18Z)-3-Hydroxytetracosapentaenoyl-CoA. Reaction R07951. No gene is listed for this step.
7) (3R,6Z,9Z,12Z,15Z,18Z)-3-Hydroxytetracosapentaenoyl-CoA => (6Z,9Z,12Z,15Z,18Z)-3-Oxotetracosapentaenoyl-CoA. Reaction R07952. No gene is listed for this step.
8) (6Z,9Z,12Z,15Z,18Z)-3-Oxotetracosapentaenoyl-CoA => (4Z,7Z,10Z,13Z,16Z)-Docosapentaenoyl-CoA. (4Z,7Z,10Z,13Z,16Z)-Docosapentaenoyl-CoA + Acetyl-CoA <=> CoA + (6Z,9Z,12Z,15Z,18Z)-3-Oxotetracosapentaenoyl-CoA (R07953, EC 2.3.1.16). Catalysed by acetyl-CoA acyltransferase 1: 127092337, 127101654.

Further reactions
trans-Hex-2-enoyl-CoA => Hexanoyl-CoA. trans-Hex-2-enoyl-CoA + NADPH + H+ <=> Hexanoyl-CoA + NADP+ (R06985, EC 1.3.1.38). Catalysed by mitochondrial enoyl-[acyl-carrier protein] reductase / trans-2-enoyl-CoA reductase: 127087098.
trans-Oct-2-enoyl-CoA => Octanoyl-CoA. Octanoyl-CoA + NADP+ <=> trans-Oct-2-enoyl-CoA + NADPH + H+ (R03776, EC 1.3.1.38). Catalysed by mitochondrial enoyl-[acyl-carrier protein] reductase / trans-2-enoyl-CoA reductase: 127087098.
trans-Dec-2-enoyl-CoA => Decanoyl-CoA. Decanoyl-CoA + NADP+ <=> trans-Dec-2-enoyl-CoA + NADPH + H+ (R04753, EC 1.3.1.38). Catalysed by mitochondrial enoyl-[acyl-carrier protein] reductase / trans-2-enoyl-CoA reductase: 127087098.
2-trans-Dodecenoyl-CoA => Lauroyl-CoA. Lauroyl-CoA + NADP+ <=> 2-trans-Dodecenoyl-CoA + NADPH + H+ (R03856, EC 1.3.1.38). Catalysed by mitochondrial enoyl-[acyl-carrier protein] reductase / trans-2-enoyl-CoA reductase: 127087098.
trans-Tetradec-2-enoyl-CoA => Tetradecanoyl-CoA. Tetradecanoyl-CoA + NADP+ <=> trans-Tetradec-2-enoyl-CoA + NADPH + H+ (R03989, EC 1.3.1.38). Catalysed by mitochondrial enoyl-[acyl-carrier protein] reductase / trans-2-enoyl-CoA reductase: 127087098.
trans-Hexadec-2-enoyl-CoA => Palmitoyl-CoA. Palmitoyl-CoA + NADP+ <=> trans-Hexadec-2-enoyl-CoA + NADPH + H+ (R01278, EC 1.3.1.38). Catalysed by mitochondrial enoyl-[acyl-carrier protein] reductase / trans-2-enoyl-CoA reductase: 127087098.
Hexadecanoic acid => Palmitoyl-CoA. ATP + Hexadecanoic acid + CoA <=> AMP + Palmitoyl-CoA + Diphosphate (R01280, EC 6.2.1.3). Catalysed by long-chain-fatty-acid---CoA ligase: 127082843, 127083170, 127083295, 127091503, 127091708, 127093068, 127098195, 127100676, 127105859, 127106688, 127120810, 127132595.
Hexadecanoyl-[acp] => Hexadecanoic acid. Hexadecanoyl-[acp] + H2O <=> Acyl-carrier protein + Hexadecanoic acid (R01706, EC 3.1.2.14). Catalysed by fatty acyl-ACP thioesterase B: 127073633, 127085613, 127086354, 127093886.
Hexadecanoyl-[acp] => 3-Oxostearoyl-[acp]. Hexadecanoyl-[acp] + Malonyl-[acyl-carrier protein] <=> 3-Oxostearoyl-[acp] + Acyl-carrier protein + CO2 (R07762, EC 2.3.1.179). Catalysed by 3-oxoacyl-[acyl-carrier-protein] synthase II: 127082303, 127091926, 127093331, 127096197, 127100607, 127107477, 127114876, 127122323, 127122564, 127135997, 127138706.
3-Oxostearoyl-[acp] => (3R)-3-Hydroxyoctadecanoyl-[acyl-carrier protein]. 3-Oxostearoyl-[acp] + NADPH + H+ <=> (3R)-3-Hydroxyoctadecanoyl-[acyl-carrier protein] + NADP+ (R07763, EC 1.1.1.100). Catalysed by 3-oxoacyl-[acyl-carrier protein] reductase: 127083079, 127126177, 127126179.
(3R)-3-Hydroxyoctadecanoyl-[acyl-carrier protein] => (2E)-Octadecenoyl-[acp]. (3R)-3-Hydroxyoctadecanoyl-[acyl-carrier protein] <=> (2E)-Octadecenoyl-[acp] + H2O (R07764, EC 2.3.1.-, 4.2.1.-). Catalysed by 3-hydroxyacyl-[acyl-carrier-protein] dehydratase: 127105735.
(2E)-Octadecenoyl-[acp] => Octadecanoyl-[acyl-carrier protein]. (2E)-Octadecenoyl-[acp] + NADH + H+ <=> Octadecanoyl-[acyl-carrier protein] + NAD+ (R07765, EC 1.3.1.9). Catalysed by enoyl-[acyl-carrier protein] reductase I: 127101624, 127103518, 127127812.
Links Octadecanoyl-[acyl-carrier protein] and Oleoyl-[acyl-carrier protein]. Octadecanoyl-[acyl-carrier protein] + 2 Reduced ferredoxin + Oxygen + 2 H+ <=> Oleoyl-[acyl-carrier protein] + 2 Oxidized ferredoxin + 2 H2O (R03370, EC 1.14.19.2). Catalysed by acyl-[acyl-carrier protein] desaturase: 127082707, 127083533, 127091698, 127107102.
Palmitoyl-CoA => Hexadecanoic acid. Palmitoyl-CoA + H2O <=> CoA + Hexadecanoic acid (R01274, EC 3.1.2.22). Catalysed by palmitoyl-protein thioesterase: 127120588, 127128494.
3-Oxostearoyl-CoA => 3-Hydroxyoctadecanoyl-CoA. 3-Oxostearoyl-CoA + NADPH + H+ <=> 3-Hydroxyoctadecanoyl-CoA + NADP+ (R07759, EC 1.1.1.330). Catalysed by 17beta-estradiol 17-dehydrogenase / very-long-chain 3-oxoacyl-CoA reductase: 127083039, 127083040, 127103343.
3-Hydroxyoctadecanoyl-CoA => (2E)-Octadecenoyl-CoA. 3-Hydroxyoctadecanoyl-CoA <=> (2E)-Octadecenoyl-CoA + H2O (R07760, EC 4.2.1.134). Catalysed by very-long-chain (3R)-3-hydroxyacyl-CoA dehydratase: 127074963, 127092201, 127101354, 127106071.
(2E)-Octadecenoyl-CoA => Stearoyl-CoA. (2E)-Octadecenoyl-CoA + NADPH + H+ <=> Stearoyl-CoA + NADP+ (R07761, EC 1.3.1.93). Catalysed by very-long-chain enoyl-CoA reductase: 127117935.
Links Oleoyl-CoA and Linoleoyl-CoA. Oleoyl-CoA + 2 Ferrocytochrome b5 + Oxygen + 2 H+ <=> Linoleoyl-CoA + 2 Ferricytochrome b5 + 2 H2O (R11043, EC 1.14.19.6). Catalysed by omega-6 fatty acid desaturase / acyl-lipid omega-6 desaturase (Delta-12 desaturase): 127098513, 127126234.
Malonate => Malonyl-CoA. ATP + Malonate + CoA <=> AMP + Diphosphate + Malonyl-CoA (R12300, EC 6.2.1.76, 6.2.1.-). Catalysed by malonyl-CoA/methylmalonyl-CoA synthetase: 127107645, 127107646.

Modules complete in this genome
beta-Oxidation, acyl-CoA synthesis (M00086)
Fatty acid elongation in endoplasmic reticulum (M00415)
Fatty acid biosynthesis, initiation (M00082)
Fatty acid biosynthesis, elongation (M00083)
beta-Oxidation (M00087)
